A KEGG organism pathway
Organism: Burkholderia sp. HB1 (Prokaryotes > Bacteria > Betaproteobacteria > Burkholderia)
Genes are placed on KEGG's reference pathway by orthology. The organism may not use every step.

## Reaction sequence 1
1) L-Aspartate => 4-Phospho-L-aspartate. ATP + L-Aspartate <=> ADP + 4-Phospho-L-aspartate (R00480, EC 2.7.2.4). Catalysed by aspartate kinase: AC233_11360.
2) 4-Phospho-L-aspartate => L-Aspartate 4-semialdehyde. L-Aspartate 4-semialdehyde + Orthophosphate + NADP+ <=> 4-Phospho-L-aspartate + NADPH + H+ (R02291, EC 1.2.1.11). Catalysed by aspartate-semialdehyde dehydrogenase: AC233_25440.
3) L-Aspartate 4-semialdehyde => (2S,4S)-4-Hydroxy-2,3,4,5-tetrahydrodipicolinate. L-Aspartate 4-semialdehyde + Pyruvate <=> (2S,4S)-4-Hydroxy-2,3,4,5-tetrahydrodipicolinate + H2O (R10147, EC 4.3.3.7). Catalysed by 4-hydroxy-tetrahydrodipicolinate synthase: AC233_11075, AC233_11575, AC233_23575, AC233_24940, AC233_27780.
4) (2S,4S)-4-Hydroxy-2,3,4,5-tetrahydrodipicolinate => 2,3,4,5-Tetrahydrodipicolinate. 2,3,4,5-Tetrahydrodipicolinate + NAD+ + H2O <=> (2S,4S)-4-Hydroxy-2,3,4,5-tetrahydrodipicolinate + NADH + H+ (R04198, EC 1.17.1.8). Catalysed by 4-hydroxy-tetrahydrodipicolinate reductase: AC233_15375. Alternatively: 2,3,4,5-Tetrahydrodipicolinate + NADP+ + H2O <=> (2S,4S)-4-Hydroxy-2,3,4,5-tetrahydrodipicolinate + NADPH + H+ (R04199, EC 1.17.1.8). Catalysed by 4-hydroxy-tetrahydrodipicolinate reductase: AC233_15375.
5) 2,3,4,5-Tetrahydrodipicolinate => N-Succinyl-2-L-amino-6-oxoheptanedioate. Succinyl-CoA + 2,3,4,5-Tetrahydrodipicolinate + H2O <=> CoA + N-Succinyl-2-L-amino-6-oxoheptanedioate (R04365, EC 2.3.1.117). Catalysed by 2,3,4,5-tetrahydropyridine-2,6-dicarboxylate N-succinyltransferase: AC233_09955.
6) N-Succinyl-2-L-amino-6-oxoheptanedioate <=> N-Succinyl-LL-2,6-diaminoheptanedioate. N-Succinyl-LL-2,6-diaminoheptanedioate + 2-Oxoglutarate <=> N-Succinyl-2-L-amino-6-oxoheptanedioate + L-Glutamate (R04475, EC 2.6.1.17). Catalysed by acetylornithine/N-succinyldiaminopimelate aminotransferase: argD (AC233_14165); N-succinyldiaminopimelate aminotransferase: AC233_09950.
7) N-Succinyl-LL-2,6-diaminoheptanedioate => LL-2,6-Diaminoheptanedioate. N-Succinyl-LL-2,6-diaminoheptanedioate + H2O <=> Succinate + LL-2,6-Diaminoheptanedioate (R02734, EC 3.5.1.18). Catalysed by succinyl-diaminopimelate desuccinylase: AC233_09965.
8) LL-2,6-Diaminoheptanedioate <=> meso-2,6-Diaminoheptanedioate (R02735, EC 5.1.1.7). Catalysed by diaminopimelate epimerase: AC233_00690.
9) meso-2,6-Diaminoheptanedioate => L-Lysine. meso-2,6-Diaminoheptanedioate <=> L-Lysine + CO2 (R00451, EC 4.1.1.20). Catalysed by diaminopimelate decarboxylase: AC233_16490.

## Further reactions
- 2-Oxoadipate <=> L-2-Aminoadipate. L-2-Aminoadipate + 2-Oxoglutarate <=> 2-Oxoadipate + L-Glutamate (R01939, EC 2.6.1.39). Catalysed by 2-aminoadipate transaminase: AC233_04470, AC233_24950.
- meso-2,6-Diaminoheptanedioate => UDP-N-acetylmuramoyl-L-alanyl-gamma-D-glutamyl-meso-2,6-diaminopimelate. ATP + UDP-N-acetylmuramoyl-L-alanyl-D-glutamate + meso-2,6-Diaminoheptanedioate <=> ADP + Orthophosphate + UDP-N-acetylmuramoyl-L-alanyl-gamma-D-glutamyl-meso-2,6-diaminopimelate (R02788, EC 6.3.2.13). Catalysed by UDP-N-acetylmuramoyl-L-alanyl-D-glutamate--2,6-diaminopimelate ligase: AC233_15815.
- UDP-N-acetylmuramoyl-L-alanyl-gamma-D-glutamyl-meso-2,6-diaminopimelate => UDP-N-acetylmuramoyl-L-alanyl-D-glutamyl-6-carboxy-L-lysyl-D-alanyl-D-alanine. ATP + UDP-N-acetylmuramoyl-L-alanyl-gamma-D-glutamyl-meso-2,6-diaminopimelate + D-Alanyl-D-alanine <=> ADP + Orthophosphate + UDP-N-acetylmuramoyl-L-alanyl-D-glutamyl-6-carboxy-L-lysyl-D-alanyl-D-alanine (R04617, EC 6.3.2.10). Catalysed by UDP-N-acetylmuramoyl-tripeptide--D-alanyl-D-alanine ligase: AC233_15810.
- L-Homoserine <=> L-Aspartate 4-semialdehyde. L-Homoserine + NAD+ <=> L-Aspartate 4-semialdehyde + NADH + H+ (R01773, EC 1.1.1.3). Catalysed by homoserine dehydrogenase: AC233_07380.
- L-Homoserine <=> L-Aspartate 4-semialdehyde. L-Homoserine + NADP+ <=> L-Aspartate 4-semialdehyde + NADPH + H+ (R01775, EC 1.1.1.3). Catalysed by homoserine dehydrogenase: AC233_07380.

This pathway is Lysine biosynthesis - Burkholderia sp. HB1.
KEGG pathway buq00300
Class: Metabolism > Amino acid metabolism

## Modules complete in this genome
- Lysine biosynthesis, succinyl-DAP pathway, aspartate => lysine (M00016)
